Path2Models BMID000000142611: Phenylalanine, tyrosine and tryptophan biosynthesis
Organism: Chlamydia trachomatis L2b/UCH-2
17 reactions and 18 genes.
The model assigns no subsystems; reactions are grouped by the KEGG pathway of their KEGG reaction, so a group may be only a fragment of its pathway. Arrows are two-way because the pipeline did not curate directions.

1. L-serine hydro-lyase [adding 1-C-(indol-3-yl)glycerol 3-phosphate; L-tryptophan and glyceraldehyde-3-phosphate-forming], EC 4.2.1.20
   H2O + D-glyceraldehyde 3-phosphate + L-tryptophan zwitterion ⇌ L-serine + (1S,2R)-1-C-(indol-3-yl)glycerol 3-phosphate(2-)  (intracellular)
   Genes: L2BUCH2_00170 or L2BUCH2_00171 or MetaCyc_GJU4_176_MONOMER

2. (1S,2R)-1-C-(indol-3-yl)glycerol 3-phosphate D-glyceraldehyde-3-phosphate-lyase, EC 4.1.2.8, 4.2.1.20
   indole + D-glyceraldehyde 3-phosphate ⇌ (1S,2R)-1-C-(indol-3-yl)glycerol 3-phosphate(2-)  (intracellular)
   Genes: L2BUCH2_00171 or MetaCyc_GJU4_176_MONOMER

3. 1-(2-Carboxyphenylamino)-1-deoxy-D-ribulose-5-phosphate carboxy-lyase(cyclizing), EC 4.1.1.48
   H(+) + 1-(2-carboxylatophenylamino)-1-deoxy-D-ribulose 5-phosphate(3-) ⇌ CO(2) + H2O + (1S,2R)-1-C-(indol-3-yl)glycerol 3-phosphate(2-)  (intracellular)
   Genes: MetaCyc_GJU4_345_MONOMER

4. L-serine hydro-lyase (adding indole; L-tryptophan-forming), EC 4.2.1.122, 4.2.1.20
   H2O + L-tryptophan zwitterion ⇌ indole + L-serine  (intracellular)
   Genes: L2BUCH2_00170 or L2BUCH2_00171 or MetaCyc_GJU4_176_MONOMER

5. Phosphoenolpyruvate:D-erythrose-4-phosphate C-(1-carboxyvinyl)transferase (phosphate hydrolysing, 2-carboxy-2-oxoethyl-forming), EC 2.5.1.54, 4.1.2.15
   H2O + D-erythrose 4-phosphate(2-) + phosphoenolpyruvate ⇌ 7-phospho-2-dehydro-3-deoxy-D-arabino-heptonate + phosphate  (intracellular)
   Genes: L2BUCH2_00395 or MetaCyc_GJU4_403_MONOMER

6. 2-Dehydro-3-deoxy-D-arabino-heptonate 7-phosphate phosphate-lyase (cyclyzing), EC 4.2.3.4, 4.6.1.3
   (-)-3-dehydroquinate + phosphate ⇌ 7-phospho-2-dehydro-3-deoxy-D-arabino-heptonate  (intracellular)
   Genes: L2BUCH2_00382 or MetaCyc_GJU4_390_MONOMER

7. Phosphoenolpyruvate:3-phosphoshikimate 5-O-(1-carboxyvinyl)-transferase, EC 2.5.1.19
   3-phosphoshikimate + phosphoenolpyruvate ⇌ 5-O-(1-carboxylatovinyl)-3-phosphonatoshikimate + phosphate  (intracellular)
   Genes: L2BUCH2_00379 or MetaCyc_GJU4_387_MONOMER

8. 5-O-(1-Carboxyvinyl)-3-phosphoshikimate phosphate-lyase (chorismate-forming), EC 4.2.3.5
   chorismate(2-) + phosphate ⇌ 5-O-(1-carboxylatovinyl)-3-phosphonatoshikimate  (intracellular)
   Genes: L2BUCH2_00381 or MetaCyc_GJU4_389_MONOMER

9. ATP:shikimate 3-phosphotransferase, EC 2.7.1.71
   H(+) + 3-phosphoshikimate + ADP ⇌ ATP + shikimate  (intracellular)
   Genes: L2BUCH2_00380 or MetaCyc_GJU4_388_MONOMER

10. Shikimate:NADP+ 3-oxidoreductase, EC 1.1.1.25, 1.1.1.282
   H(+) + NADPH + 3-Dehydroshikimate ⇌ NADP(+) + shikimate  (intracellular)
   Genes: L2BUCH2_00383 or MetaCyc_GJU4_391_MONOMER

11. Shikimate:pyrroloquinoline-quinone 3-oxidoreductase, EC 1.1.5.8, 1.1.99.25
   3-Dehydroshikimate + pyrroloquinoline quinol(3-) ⇌ pyrroloquinoline quinone + shikimate  (intracellular)
   Genes: L2BUCH2_00383

12. shikimate:NAD+ 3-oxidoreductase, EC 1.1.1.-, 1.1.1.25, 1.1.1.282
   H(+) + NADH(2-) + 3-Dehydroshikimate ⇌ shikimate + NAD(+)  (intracellular)
   Genes: L2BUCH2_00383

13. 3-Dehydroquinate hydro-lyase, EC 4.2.1.10
   H2O + 3-Dehydroshikimate ⇌ (-)-3-dehydroquinate  (intracellular)
   Genes: L2BUCH2_00383 or MetaCyc_GJU4_391_MONOMER

14. N-(5-Phospho-D-ribosyl)anthranilate:pyrophosphate phosphoribosyl-transferase, EC 2.4.2.18
   anthranilate + 5-phosphoribosyl diphosphate ⇌ diphosphate(3-) + N-(5-phosphonato-beta-D-ribosyl)anthranilate  (intracellular)

15. N-(5-Phospho-beta-D-ribosyl)anthranilate ketol-isomerase, EC 5.3.1.24
   N-(5-phosphonato-beta-D-ribosyl)anthranilate ⇌ 1-(2-carboxylatophenylamino)-1-deoxy-D-ribulose 5-phosphate(3-)  (intracellular)
   Genes: L2BUCH2_00336 or MetaCyc_GJU4_345_MONOMER

16. L-Phenylalanine:2-oxoglutarate aminotransferase, EC 2.6.1.1, 2.6.1.24, 2.6.1.42, 2.6.1.5, 2.6.1.57, 2.6.1.58, 2.6.1.60, 2.6.1.7, 2.6.1.9
   2-oxoglutarate + L-phenylalanine ⇌ keto-phenylpyruvate + L-glutamate  (intracellular)
   Genes: MetaCyc_GJU4_672_MONOMER

17. Chorismate pyruvate-lyase (amino-accepting), EC 4.1.3.27
   H(+) + anthranilate + pyruvate + L-glutamate ⇌ chorismate(2-) + L-glutamine zwitterion  (intracellular)